Cholesterol metabolism in an organism or community that the file does not name
Subsystem of Oleispira_sp_MAG_03_testmultiplegenomes (TheMEMOLab/SalmonMicrobialGenomeAtlas_SMGA), a genome-scale metabolic model of an organism or community that the file does not name. It holds 3 reactions and 2 genes.

1. Dimethylallyltranstransferase, EC 2.5.1.1
   Dimethylallyl diphosphate + Isopentenyl diphosphate => Geranyl diphosphate + Diphosphate  (cytosol)

2. Geranyltranstransferase, EC 2.5.1.10
   Geranyl diphosphate + Isopentenyl diphosphate => Farnesyl diphosphate + Diphosphate  (cytosol)
   Genes: Oleispira_sp._MAG_03__testmultiplegenomes.RAST.CDS.1621

3. Farnesyltranstransferase (Trans, Trans, Cis-Geranylgeranyl Diphosphate-Generating), EC 2.5.1.-
   Farnesyl diphosphate + Isopentenyl diphosphate => Diphosphate + trans,trans,cis-Geranylgeranyl diphosphate  (cytosol)
   Genes: Oleispira_sp._MAG_03__testmultiplegenomes.RAST.CDS.1865